One subsystem of Path2Models BMID000000140489, a genome-scale metabolic model of Cyclobacterium marinum (strain ATCC 25205 / DSM 745): 20 reactions and 39 genes.
The model assigns no subsystems; reactions are grouped by the KEGG pathway of their KEGG reaction, so a group may be only a fragment of its pathway. Arrows are two-way because the pipeline did not curate directions.

reaction | equation | compartment | EC | gene rule | PMID
D-fructose-1,6-bisphosphate D-glyceraldehyde-3-phosphate-lyase (glycerone-phosphate-forming) | D-fructofuranose 1,6-bisphosphate(4-) ⇌ D-glyceraldehyde 3-phosphate + glycerone phosphate | intracellular | 4.1.2.13 | Cycma_4537 or Cycma_5064 or MetaCyc_GHDK_5113_MONOMER | -
D-glyceraldehyde-3-phosphate:NAD+ oxidoreductase (phosphorylating) | H(+) + NADH(2-) + 3-phosphonato-D-glyceroyl phosphate(4-) ⇌ D-glyceraldehyde 3-phosphate + NAD(+) + phosphate | intracellular | 1.2.1.12, 1.2.1.13, 1.2.1.59 | Cycma_4655 or Cycma_4563 or Cycma_4565 or MetaCyc_GHDK_4702_MONOMER | -
D-glyceraldehyde-3-phosphate aldose-ketose-isomerase | glycerone phosphate ⇌ D-glyceraldehyde 3-phosphate | intracellular | 5.3.1.1 | Cycma_1305 or MetaCyc_GHDK_1313_MONOMER | -
D-glyceraldehyde-3-phosphate:NADP+ oxidoreductase (phosphorylating) | H(+) + 3-phosphonato-D-glyceroyl phosphate(4-) + NADPH ⇌ NADP(+) + D-glyceraldehyde 3-phosphate + phosphate | intracellular | 1.2.1.13, 1.2.1.59 | Cycma_4563 or Cycma_4565 or Cycma_4655 or MetaCyc_GHDK_4608_MONOMER or MetaCyc_GHDK_4610_MONOMER | -
Sedoheptulose-7-phosphate:D-glyceraldehyde-3-phosphate glycolaldehyde transferase | sedoheptulose 7-phosphate(2-) + D-glyceraldehyde 3-phosphate ⇌ D-xylulose 5-phosphate(2-) + D-ribose 5-phosphate | intracellular | 2.2.1.1 | Cycma_4614 or Cycma_4615 | -
D-ribose-5-phosphate aldose-ketose-isomerase | D-ribulose 5-phosphate(2-) ⇌ D-ribose 5-phosphate | intracellular | 5.3.1.20, 5.3.1.6 | Cycma_1100 | -
D-Ribulose-5-phosphate 3-epimerase | D-xylulose 5-phosphate(2-) ⇌ D-ribulose 5-phosphate(2-) | intracellular | 5.1.3.1 | Cycma_4253 or MetaCyc_GHDK_4299_MONOMER | -
ATP:D-ribulose-5-phosphate 1-phosphotransferase | H(+) + D-ribulose 1,5-bisphosphate(4-) + ADP ⇌ D-ribulose 5-phosphate(2-) + ATP | intracellular | 2.7.1.19 | MetaCyc_GHDK_1518_MONOMER | -
D-Fructose 6-phosphate:D-glyceraldehyde-3-phosphate glycolaldehyde transferase | D-xylulose 5-phosphate(2-) + D-erythrose 4-phosphate(2-) ⇌ D-glyceraldehyde 3-phosphate + beta-D-fructofuranose 6-phosphate(2-) | intracellular | 2.2.1.1 | Cycma_4614 or Cycma_4615 | -
D-Fructose-1,6-bisphosphate 1-phosphohydrolase | H2O + D-fructofuranose 1,6-bisphosphate(4-) ⇌ beta-D-fructofuranose 6-phosphate(2-) + phosphate | intracellular | 3.1.3.11 | Cycma_1826 or Cycma_0525 or Cycma_3720 or Cycma_4556 or MetaCyc_GHDK_1837_MONOMER | -
(S)-Malate:NADP+ oxidoreductase(oxaloacetate-decarboxylating) | CO(2) + pyruvate + NADPH ⇌ NADP(+) + (S)-malate | intracellular | 1.1.1.38, 1.1.1.39, 1.1.1.40, 4.1.1.3 | Cycma_0456 or MetaCyc_GHDK_872_MONOMER or MetaCyc_GHDK_1262_MONOMER or MetaCyc_GHDK_2418_MONOMER or MetaCyc_GHDK_3410_MONOMER or MetaCyc_GHDK_4012_MONOMER | -
(S)-malate:NAD+ oxidoreductase | H(+) + NADH(2-) + oxaloacetate ⇌ NAD(+) + (S)-malate | intracellular | 1.1.1.299, 1.1.1.37, 1.1.1.38 | Cycma_2394 | -
(S)-malate:NAD+ oxidoreductase (decarboxylating) | NAD(+) + (S)-malate ⇌ NADH(2-) + CO(2) + pyruvate | intracellular | 1.1.1.38, 1.1.1.39, 1.1.1.40, 4.1.1.3 | Cycma_0456 or MetaCyc_GHDK_872_MONOMER or MetaCyc_GHDK_1262_MONOMER or MetaCyc_GHDK_2418_MONOMER or MetaCyc_GHDK_3410_MONOMER or MetaCyc_GHDK_4012_MONOMER | -
ATP:oxaloacetate carboxy-lyase (transphosphorylating;phosphoenolpyruvate-forming) | CO(2) + ADP + phosphoenolpyruvate ⇌ ATP + oxaloacetate | intracellular | 4.1.1.49 | Cycma_4989 or Cycma_2870 or MetaCyc_GHDK_2909_MONOMER or MetaCyc_GHDK_5036_MONOMER | -
L-Aspartate:2-oxoglutarate aminotransferase | oxaloacetate + L-glutamate ⇌ 2-oxoglutarate + L-aspartate(1-) | intracellular | 2.6.1.1 | Cycma_2159 | -
L-Alanine:2-oxoglutarate aminotransferase | pyruvate + L-glutamate ⇌ 2-oxoglutarate + L-alanine zwitterion | intracellular | 2.6.1.2 | Cycma_0919 or Cycma_2552 or Cycma_2159 or MetaCyc_GHDK_1989_MONOMER | -
phosphate:oxaloacetate carboxy-lyase (adding phosphate;phosphoenolpyruvate-forming) | H(+) + oxaloacetate + phosphate ⇌ CO(2) + H2O + phosphoenolpyruvate | intracellular | 4.1.1.31 | Cycma_2870 or Cycma_4989 | -
(S)-malate:NADP+ oxidoreductase | H(+) + oxaloacetate + NADPH ⇌ NADP(+) + (S)-malate | intracellular | 1.1.1.299, 1.1.1.82 | Cycma_2394 or MetaCyc_GHDK_872_MONOMER or MetaCyc_GHDK_1262_MONOMER or MetaCyc_GHDK_2418_MONOMER or MetaCyc_GHDK_3410_MONOMER or MetaCyc_GHDK_4012_MONOMER | -
Sedoheptulose 1,7-bisphosphate D-glyceraldehyde-3-phosphate-lyase | D-erythrose 4-phosphate(2-) + glycerone phosphate ⇌ sedoheptulose 1,7-bisphosphate(4-) | intracellular | 4.1.2.-, 4.1.2.13 | Cycma_4537 or Cycma_5064 | -
ATP:3-phospho-D-glycerate 1-phosphotransferase | 3-phosphonato-D-glyceroyl phosphate(4-) + ADP ⇌ 3-phospho-D-glycerate + ATP | intracellular | 2.7.2.3 | Cycma_0656 or MetaCyc_GHDK_662_MONOMER | -

Subsystem: Carbon fixation in photosynthetic organisms